Lahtvee2016 - Automatically generated model for S. cerevisiae - temp38_2 (BioModels MODEL1511100029): Folate metabolism
Organism: Saccharomyces cerevisiae
3 reactions.

- dihydrofolate + NADPH -> tetrahydrofolate + NADP(+) in the cytosol. Dihydrofolate reductase (EC 1.5.1.3), no gene assigned.
- ATP + 10-formyltetrahydrofolate -> ADP + 5-methyltetrahydrofolate + phosphate in the cytosol. 5-formyltetrahydrofolate cyclo-ligase (EC 6.3.3.2), no gene assigned.
- dihydrofolate + NADPH -> tetrahydrofolate + NADP(+) in the mitochondria. Dihydrofolate reductase (EC 1.5.1.3), no gene assigned.